Glycine, serine and threonine metabolism in Polynucleobacter necessarius subsp. necessarius (strain STIR1)
Subsystem of Path2Models BMID000000140517, a genome-scale metabolic model of Polynucleobacter necessarius subsp. necessarius (strain STIR1). It holds 18 reactions and 17 genes.
The model assigns no subsystems; reactions are grouped by the KEGG pathway of their KEGG reaction, so a group may be only a fragment of its pathway. Arrows are two-way because the pipeline did not curate directions.

1. 2-Phospho-D-glycerate 2,3-phosphomutase (MNXR4195_i), EC 5.4.2.1, 5.4.2.4
   3-phospho-D-glycerate ⇌ 2-phospho-D-glycerate  (intracellular)
   Genes: Pnec_1653

2. ATP:L-aspartate 4-phosphotransferase (MNXR861_i), EC 2.7.2.4
   ATP + L-aspartate(1-) ⇌ 4-phosphonato-L-aspartic acid(2-) + ADP  (intracellular)
   Genes: Pnec_0976

3. L-Aspartate-4-semialdehyde:NADP+ oxidoreductase (phosphorylating) (MNXR832_i), EC 1.2.1.11
   H(+) + 4-phosphonato-L-aspartic acid(2-) + NADPH ⇌ L-aspartate 4-semialdehyde + NADP(+) + phosphate  (intracellular)
   Genes: Pnec_1053

4. L-Homoserine:NAD+ oxidoreductase (MNXR3044_i), EC 1.1.1.3
   H(+) + NADH(2-) + L-aspartate 4-semialdehyde ⇌ L-homoserine zwitterion + NAD(+)  (intracellular)
   Genes: Pnec_0445

5. ATP:L-homoserine O-phosphotransferase (MNXR3047_i), EC 2.7.1.39
   H(+) + O-phosphonato-L-homoserine(2-) + ADP ⇌ ATP + L-homoserine zwitterion  (intracellular)
   Genes: Pnec_1431

6. L-homoserine:NADP+ oxidoreductase (MNXR3045_i), EC 1.1.1.3
   H(+) + L-aspartate 4-semialdehyde + NADPH ⇌ L-homoserine zwitterion + NADP(+)  (intracellular)
   Genes: Pnec_0445

7. dihydrolipoylprotein:NAD+ oxidoreductase (MNXR2572_i), EC 1.8.1.4
   H(+) + NADH(2-) + lipoylprotein ⇌ dihydrolipoylprotein + NAD(+)  (intracellular)
   Genes: Pnec_0996 or Pnec_1086

8. S-aminomethyldihydrolipoylprotein:(6S)-tetrahydrofolate aminomethyltransferase (ammonia-forming) (MNXR55550_i), EC 2.1.2.10
   NH4(+) + dihydrolipoylprotein + (6R)-5,10-methylenetetrahydrofolate ⇌ (6S)-5,6,7,8-tetrahydrofolate + S(8)-aminomethyldihydrolipoylprotein  (intracellular)
   Genes: Pnec_0307

9. 5,10-Methylenetetrahydrofolate:glycine hydroxymethyltransferase (MNXR2619_i), EC 2.1.2.1
   (6R)-5,10-methylenetetrahydrofolate + H2O + glycine ⇌ L-serine + (6S)-5,6,7,8-tetrahydrofolate  (intracellular)
   Genes: Pnec_0307

10. O-phospho-L-serine phosphohydrolase (MNXR4486_i), EC 3.1.3.2, 3.1.3.26, 3.1.3.3, 3.1.3.8
   H2O + O-phospho-L-serine ⇌ L-serine + phosphate  (intracellular)
   Genes: Pnec_0913

11. L-serine ammonia-lyase (MNXR4812_i), EC 4.2.1.13, 4.3.1.15, 4.3.1.17, 4.3.1.19
   NH4(+) + pyruvate ⇌ L-serine  (intracellular)
   Genes: Pnec_1605

12. CDP-diacylglycerol:L-serine 3-phosphatidyltransferase (MNXR58187_i), EC 2.7.8.8
   H(+) + CMP + 3-sn-phosphatidyl-L-serine ⇌ a CDP-diacylglycerol + L-serine  (intracellular)
   Genes: Pnec_0814

13. L-serine hydro-lyase [adding 1-C-(indol-3-yl)glycerol 3-phosphate; L-tryptophan and glyceraldehyde-3-phosphate-forming] (MNXR5139_i), EC 4.2.1.20
   H2O + D-glyceraldehyde 3-phosphate + L-tryptophan zwitterion ⇌ L-serine + (1S,2R)-1-C-(indol-3-yl)glycerol 3-phosphate(2-)  (intracellular)
   Genes: Pnec_1048 or Pnec_1049

14. L-Serine:glyoxylate aminotransferase (MNXR5465_i), EC 2.6.1.45
   L-serine + glyoxylate ⇌ glycine + 3-hydroxypyruvate  (intracellular)
   Genes: Pnec_0307

15. 3-Phosphoserine:2-oxoglutarate aminotransferase (MNXR32268_i), EC 2.6.1.52
   2-oxoglutarate + O-phospho-L-serine ⇌ 3-phospho-hydroxypyruvate + L-glutamate  (intracellular)
   Genes: Pnec_1314

16. L-threonine ammonia-lyase (2-oxobutanoate-forming) (MNXR5058_i), EC 4.3.1.19
   NH4(+) + 2-oxobutanoate ⇌ L-threonine zwitterion  (intracellular)
   Genes: Pnec_1605

17. O-phospho-L-homoserine phosphate-lyase (adding water;L-threonine-forming) (MNXR5064_i), EC 4.2.3.1, 4.2.99.2
   O-phosphonato-L-homoserine(2-) + H2O ⇌ L-threonine zwitterion + phosphate  (intracellular)
   Genes: Pnec_0446

18. Trimethylaminoacetate:L-homosysteine S-methyltransferase (MNXR949_i), EC 2.1.1.5
   homocysteine zwitterion + betaine ⇌ N,N-dimethylglycine zwitterion + L-methionine zwitterion  (intracellular)
   Genes: Pnec_1688 or Pnec_1689

Genes: Pnec_1653, Pnec_0976, Pnec_1314, Pnec_0913, Pnec_0307, Pnec_1605, Pnec_0446, Pnec_1053, Pnec_1431, Pnec_0445, Pnec_0996, Pnec_1086, Pnec_0814, Pnec_1048, Pnec_1049, Pnec_1688, Pnec_1689